One subsystem of Shewanella_oneidensis_MR-1_SEED_model (yw595/SEED), a genome-scale metabolic model of Shewanella oneidensis: 31 reactions and 19 genes.

- H2O + 2',3'-Cyclic UMP => 3'-UMP in the cytosol. 2',3'-Cyclic UMP 3'-nucleotidohydrolase (EC 3.1.4.16), encoded by peg.3253.
- ATP + CMP <=> ADP + CDP in the cytosol. ATP:CMP phosphotransferase (EC 2.7.4.14, 2.7.4.25), encoded by peg.2176.
- ATP + CDP <=> ADP + CTP in the cytosol. ATP:nucleoside-diphosphate phosphatransferase (EC 2.7.4.6), encoded by peg.2064.
- ATP + NH3 + UTP <=> ADP + Phosphate + CTP + 2 H+ in the cytosol. UTP:ammonia ligase(ADP-forming) (EC 6.3.4.2), encoded by peg.3139.
- H2O + CTP + H+ => NH3 + UTP in the cytosol. CTP aminohydrolase (EC 3.5.4.13), encoded by peg.2371.
- ATP + UDP <=> ADP + UTP in the cytosol. ATP:nucleoside-diphosphate phosphatransferase (EC 2.7.4.6), encoded by peg.2064.
- H2O + ATP + L-Glutamine + UTP => ADP + Phosphate + L-Glutamate + CTP + 2 H+ in the cytosol. UTP:ammonia ligase(ADP-forming) (EC 6.3.4.2), encoded by peg.3139.
- ATP + IDP <=> ADP + ITP in the cytosol. ATP:nucleoside-diphosphate phosphatransferase (EC 2.7.4.6), encoded by peg.2064.
- H2O + H+ + 5-Methylcytosine => NH3 + Thymine in the cytosol. 5-Methylcytosine aminohydrolase (EC 3.5.4.1), encoded by peg.1298.
- Phosphate + H+ + Thymidine <=> Thymine + deoxyribose-1-phosphate in the cytosol. Thymidine:orthophosphate deoxyribosyltransferase (EC 2.4.2.2, 2.4.2.4), encoded by peg.1130.
- Phosphate + H+ + Deoxyuridine <=> Uracil + deoxyribose-1-phosphate in the cytosol. deoxyuridine:orthophosphate 2-deoxy-D-ribosyltransferase (EC 2.4.2.1), encoded by (peg.1132) or (peg.2470) or (peg.92).
- Phosphate + H+ + Uridine <=> Uracil + Ribose 1-phosphate in the cytosol. Uridine:orthophosphate ribosyltransferase (EC 2.4.2.3), encoded by peg.3743.
- Uracil + PRPP => PPi + UMP in the cytosol. UMP:pyrophosphate phosphoribosyltransferase (EC 2.4.2.9), encoded by peg.2510.
- H2O + UMP => Phosphate + H+ + Uridine in the cytosol. Uridine 5'-monophosphate phosphohydrolase (EC 3.1.3.5), encoded by (peg.1823) or (peg.3026).
- H2O + dCMP => Phosphate + H+ + Deoxycytidine in the cytosol. 2'-Deoxycytidine 5'-monophosphate phosphohydrolase (EC 3.1.3.5), encoded by (peg.1823) or (peg.3026).
- H2O + H+ + Deoxycytidine => NH3 + Deoxyuridine in the cytosol. Deoxycytidine aminohydrolase (EC 3.5.4.5), encoded by peg.2537.
- ATP + Deoxyuridine <=> ADP + dUMP in the cytosol. ATP:deoxyuridine 5'-phosphotransferase (EC 2.7.1.21), encoded by peg.2856.
- 5-10-Methylenetetrahydrofolate + dUMP => dTMP + Dihydrofolate in the cytosol. 5,10-Methylenetetrahydrofolate:dUMP C-methyltransferase (EC 2.1.1.45), encoded by peg.1238.
- ATP + dTMP <=> ADP + dTDP in the cytosol. ATP:dTMP phosphotransferase (EC 2.7.4.9), encoded by peg.2368.
- ATP + dTDP <=> ADP + TTP in the cytosol. ATP:nucleoside-diphosphate phosphatransferase (EC 2.7.4.6), encoded by peg.2064.
- ATP + Thymidine <=> ADP + dTMP in the cytosol. ATP:thymidine 5'-phosphotransferase (EC 2.7.1.21), encoded by peg.2856.
- H2O + dTMP => Phosphate + H+ + Thymidine in the cytosol. Thymidylate 5'-phosphohydrolase (EC 3.1.3.5), encoded by (peg.1823) or (peg.3026).
- ATP + dUDP <=> ADP + dUTP in the cytosol. ATP:nucleoside-diphosphate phosphatransferase (EC 2.7.4.6), encoded by peg.2064.
- H2O + 2',3'-Cyclic CMP => 3'-CMP in the cytosol. 2',3'-Cyclic CMP 3'-nucleotidohydrolase (EC 3.1.4.16), encoded by peg.3253.
- H2O + H+ + Cytosine => NH3 + Uracil in the cytosol. Cytosine aminohydrolase (EC 3.5.4.1), encoded by peg.1298.
- NADPH + H+ + trdox <=> NADP + trdrd in the cytosol. TRDR (EC 1.8.1.9), encoded by peg.2089.
- ATP + dCMP <=> ADP + dCDP in the cytosol. ATP:CMP phosphotransferase (EC 2.7.4.14, 2.7.4.25), encoded by peg.2176.
- ATP + dCDP <=> ADP + dCTP in the cytosol. ATP:nucleoside-diphosphate phosphatransferase (EC 2.7.4.6), encoded by peg.2064.
- H2O + H+ + dCTP => NH3 + dUTP in the cytosol. dCTP aminohydrolase (EC 3.5.4.13), encoded by peg.2371.
- H2O + CMP => Phosphate + H+ + Cytidine in the cytosol. Cytidine-5'-monophosphate phosphohydrolase (EC 3.1.3.5), encoded by (peg.1823) or (peg.3026).
- H2O + H+ + Cytidine => NH3 + Uridine in the cytosol. Cytidine aminohydrolase (EC 3.5.4.5), encoded by peg.2537.

Genes: peg.1823, peg.3026, peg.2368, peg.3253, peg.2176, peg.2064, peg.1298, peg.1238, peg.2537, peg.1130, peg.2371, peg.2856, peg.3743, peg.2089, peg.3139, peg.2510, peg.1132, peg.2470, peg.92

Subsystem: pyrimidine conversions